AGORA2 Enterococcus faecium E1258: Plant polysaccharide degradation
Organism: Enterococcus faecium E1258
7 reactions and 4 genes.

1. arabinotriose arabinosidase (ARABASE3e), EC 3.2.1.55
   Arabinotriose + 2 H2O -> 3 L-arabinose  (extracellular space)
   Genes: OGW_RS16820 or OGW_RS16795

2. a-galactosidase (melibiose) (GALS3), EC 3.2.1.22
   H2O + Melibiose -> D-Galactose + D-glucose  (cytosol)
   Genes: OGW_RS06400 or OGW_RS13510

3. a-galactosidase (stachyose) (STYSGH), EC 3.2.1.22
   H2O + Stachyose <-> D-Galactose + Raffinose  (cytosol)
   Genes: OGW_RS13510 or OGW_RS06400

4. Raffinose galactohydrolase (RAFGH), EC 3.2.1.22
   H2O + Raffinose -> D-Galactose + Sucrose  (cytosol)
   Genes: OGW_RS06400 or OGW_RS13510

5. Beta-2-1 fructan degradation, extracellular (KESTOASEe), EC 3.2.1.65
   2 H2O + Kestose (2 fru, 1 glc inulin-type fructo-oligosaccharide) -> 2 D-Fructose + D-glucose  (extracellular space)

6. Beta-2-1 fructan degradation, extracellular (KESTOPTASEe), EC 3.2.1.65
   4 H2O + Kestopentaose (4 fru, 1 glc inulin-type fructo-oligosaccharide) -> 4 D-Fructose + D-glucose  (extracellular space)

7. Beta-2-1 fructan degradation, extracellular (KESTOTTRASEe), EC 3.2.1.65
   3 H2O + Kestotetraose (3 fru, 1 glc inulin-type fructo-oligosaccharide) -> 3 D-Fructose + D-glucose  (extracellular space)